One subsystem of AGORA2 Enterococcus faecalis T16, a genome-scale metabolic model of Enterococcus faecalis T16, version 2.01: 58 reactions and 26 genes.

1. CDP-glycerol polyglycerophosphate glycerophosphotransferase
   N-Acetyl-beta-D-mannosaminyl-1,4-N-acetyl-D- glucosaminyldiphosphoundecaprenol + 45 CDPglycerol <=> 45 CMP + 45 H+ + Prenol-45n teichoic acid  (cytosol)
   MetaNetX MNXR28650

2. D-alanine-polyphosphoribitol ligase
   45 D-alanine + 45 ATP + Prenol-45n teichoic acid => 45 AMP + 45 H2O + 45 Diphosphate + Prenol-45n teichoic acid-alanine substituted  (cytosol)
   Genes: UMG_RS15455 and UMG_RS15460 and UMG_RS15450 and UMG_RS15465
   MetaNetX MNXR28649

3. Teichoic acid D-alanine substituted export
   Peptidoglycan polymer (n-1 subunits) + Prenol-45n teichoic acid-alanine substituted <=> glycerol teichoic acid (n=45), linked, D-ala substituted + Undecaprenyl phosphate  (cytosol)
   Genes: UMG_RS13095 and UMG_RS13100
   MetaNetX MNXR28654

4. UDP-N-acetylglucosamine:undecaprenylphosphate N-acetylglucosamine -1-phosphate transferase, EC 2.7.8.33
   UDP-N-acetyl-alpha-D-glucosamine(2-) + Undecaprenyl phosphate => UMP + Undecaprenyl diphospho N-acetyl-glucosamine  (cytosol)
   Genes: UMG_RS13155
   MetaNetX MNXR81467

5. Minor teichoic acid synthesis (n=30)
   H2O + 30 UDP-N-acetyl-D-galactosamine(2-) + 30 UDPglucose <=> minor teichoic acid (acetylgalactosamine glucose phosphate, n=30) + 30 UDP + 30 UMP  (cytosol)
   MetaNetX MNXR84311

6. phospho-N-acetylmuramoyl-pentapeptide-transferase (gamma-glutamate), EC 2.7.8.13
   UDP-N-acetylmuramoyl-L-alanyl-gamma-D-glutamyl-L-lysyl-D-alanyl-D-alanine + Undecaprenyl phosphate => Undecaprenyl-diphospho-N-acetylmuramoyl-L-alanyl-gamma-D-glutamyl-L-lysyl-D-alanyl-D-alanine + UMP  (cytosol)
   Genes: UMG_RS08120
   MetaNetX MNXR55822

7. UDP-N-acetylglucosamine-N-acetylmuramyl-(pentapeptide)pyrophosphoryl-undecaprenol N-acetylglucosamine transferase, EC 2.4.1.227
   Undecaprenyl-diphospho-N-acetylmuramoyl-L-alanyl-gamma-D-glutamyl-L-lysyl-D-alanyl-D-alanine + UDP-N-acetyl-alpha-D-glucosamine(2-) => H+ + Undecaprenyl-diphospho-N-acetylmuramoyl-(N-acetylglucosamine)-L-alanyl-gamma-D-glutamyl-L-lysyl-D-alanyl-D-alanine + UDP  (cytosol)
   Genes: UMG_RS08130
   MetaNetX MNXR55984

8. glutamine synthetase (uaaGgla), EC 6.3.1.2
   ATP + Ammonium + Undecaprenyl-diphospho-N-acetylmuramoyl-(N-acetylglucosamine)-L-alanyl-gamma-D-glutamyl-L-lysyl-D-alanyl-D-alanine => ADP + H+ + phosphate + Undecaprenyl-diphospho-N-acetylmuramoyl-(N-acetylglucosamine)-L-alanyl-D-isoglutaminyl-L-lysyl-D-alanyl-D-alanine  (cytosol)
   Genes: UMG_RS12970
   MetaNetX MNXR83020

9. phospho-N-acetylmuramoyl-pentapeptide-transferase (meso-2,6-diaminopimelate), EC 2.7.8.13
   Undecaprenyl phosphate + UDP-N-acetylmuramoyl-L-alanyl-D-glutamyl-meso-2,6-diaminopimeloyl-D-alanyl-D-alanine => Undecaprenyl-diphospho-N-acetylmuramoyl-L-alanyl-D-glutamyl-meso-2,6-diaminopimeloyl-D-alanyl-D-alanine + UMP  (cytosol)
   Genes: UMG_RS08120
   MetaNetX MNXR4101

10. UDP-N-acetylglucosamine-N-acetylmuramyl-(pentapeptide)pyrophosphoryl-undecaprenol N-acetylglucosamine transferase, EC 2.4.1.227
   UDP-N-acetyl-alpha-D-glucosamine(2-) + Undecaprenyl-diphospho-N-acetylmuramoyl-L-alanyl-D-glutamyl-meso-2,6-diaminopimeloyl-D-alanyl-D-alanine => H+ + Undecaprenyl-diphospho-N-acetylmuramoyl-(N-acetylglucosamine)-L-ala-D-glu-meso-2,6-diaminopimeloyl-D-ala-D-ala + UDP  (cytosol)
   Genes: UMG_RS08130
   MetaNetX MNXR55985

11. glutamine synthetase (uaagmda), EC 6.3.1.2
   ATP + Ammonium + Undecaprenyl-diphospho-N-acetylmuramoyl-(N-acetylglucosamine)-L-ala-D-glu-meso-2,6-diaminopimeloyl-D-ala-D-ala => ADP + H+ + phosphate + Undecaprenyl-diphospho-N-acetylmuramoyl-(N-acetylglucosamine)-L-alanyl-D-glutaminyl-meso-2,6-diaminopimeloyl-D-alanyl-D-alanine  (cytosol)
   Genes: UMG_RS12970
   MetaNetX MNXR83021

12. Peptidoglycan subunit synthesis
   Peptidoglycan polymer (n-1 subunits) + H+ + Undecaprenyl-diphospho-N-acetylmuramoyl-(N-acetylglucosamine)-L-ala-D-glu-meso-2,6-diaminopimeloyl-D-ala-D-ala => Peptidoglycan polymer (n subunits) + CO2 + Undecaprenyl diphosphate  (cytosol)
   Genes: UMG_RS06615 or UMG_RS11555 or UMG_RS08945
   MetaNetX MNXR67415

13. undecaprenyl-diphosphatase, EC 3.6.1.27
   H2O + Undecaprenyl diphosphate => H+ + phosphate + Undecaprenyl phosphate  (cytosol)
   Genes: UMG_RS14025
   MetaNetX MNXR55989

14. Teichoic acid glucose substituted export
   Peptidoglycan polymer (n-1 subunits) + Prenol-45n teichoic acid-glucose substituted <=> glycerol teichoic acid (n=45), linked, glucose substituted + Undecaprenyl phosphate  (cytosol)
   Genes: UMG_RS13100 and UMG_RS13095
   MetaNetX MNXR28653

15. Teichoic acid unsubstituted export
   Peptidoglycan polymer (n-1 subunits) + Prenol-45n teichoic acid <=> glycerol teichoic acid (n=45), linked, unsubstituted + Undecaprenyl phosphate  (cytosol)
   Genes: UMG_RS13095 and UMG_RS13100
   MetaNetX MNXR28652

16. Polyglycerol-phosphate alpha-glucosyltransferase
   Prenol-45n teichoic acid + 45 UDPglucose <=> 45 H+ + Prenol-45n teichoic acid-glucose substituted + 45 UDP  (cytosol)
   MetaNetX MNXR80491

17. Ethanolamine ammonia-lyase, EC 4.3.1.7
   Ethanolamine => Acetaldehyde + Ammonium  (cytosol)
   Genes: UMG_RS11035 or UMG_RS11030
   Rhea 15316; KEGG R00749; MetaNetX MNXR97968

18. glucosamine-1-phosphate N-acetyltransferase, EC 2.3.1.157
   Acetyl-CoA + D-Glucosamine 1-phosphate => N-Acetyl-D-glucosamine 1-phosphate + CoA + H+  (cytosol)
   Genes: 1158662.3.96_5_4.peg
   MetaNetX MNXR2417

19. glutamine synthetase (uaaAgld), EC 6.3.1.2
   ATP + Ammonium + Undecaprenyl-diphospho-N-acetylmuramoyl-(N-acetylglucosamine)-L-alanyl-D-glutamyl-L-lysyl-D-alanyl-D-alanine => ADP + H+ + phosphate + Undecaprenyl-diphospho-N-acetylmuramoyl-(N-acetylglucosamine)-L-alanyl-D-glutaminyl-L-lysyl-D-alanyl-D-alanine  (cytosol)
   Genes: UMG_RS12970
   MetaNetX MNXR83019

20. Hexadecanoyl(palmitoyl)-glycerol-3-phosphate O-acyltransferase
   Glycerol 3-phosphate + fa6coa,Iso-C16:0 CoA Isohexadecanoyl-CoA <=> 1-hexadecanoyl-sn-glycerol 3-phosphate + CoA  (cytosol)
   Genes: unknown gene and UMG_RS16725
   MetaNetX MNXR80496

21. isoheptadecanoyl-UDP-glucosyltransferase (monoglucosyl)
   1,2-Diisoheptadecanoyl-sn-glycerol + UDPglucose <=> H+ + Monoglucosyl-1,2 diisoheptadecanoylglycerol + UDP  (cytosol)
   MetaNetX MNXR80528

22. isoheptadecanoyl-UDP-glucosyltransferase (diglucosyl)
   Monoglucosyl-1,2 diisoheptadecanoylglycerol + UDPglucose <=> Diglucosyl-1,2 diisoheptadecanoylglycerol + H+ + UDP  (cytosol)
   MetaNetX MNXR80519

23. isoheptadecanoyl-lipoteichoic acid synthesis (n=24), linked, unsubstituted, EC 2.7.8.12
   24 CDPglycerol + Diglucosyl-1,2 diisoheptadecanoylglycerol <=> 24 CMP + 24 H+ + Isoheptadecanoyllipoteichoic acid (n=24), linked, unsubstituted  (cytosol)
   MetaNetX MNXR28749

24. Isoheptadecanoyl-lipoteichoic acid synthesis n=24 linked glucose substituted
   Isoheptadecanoyllipoteichoic acid (n=24), linked, unsubstituted + 24 UDPglucose <=> 24 H+ + Isoheptadecanoyllipoteichoic acid (n=24), linked, glucose substituted + 24 UDP  (cytosol)
   MetaNetX MNXR80537

25. Isoheptadecanoyl-lipoteichoic acid synthesis n=24 unlinked D-alanine substituted
   24 D-alanine + 24 ATP + Isoheptadecanoyllipoteichoic acid (n=24), linked, unsubstituted => 24 AMP + 24 H2O + Isoheptadecanoyllipoteichoic acid (n=24), linked, D-alanine substituted + 24 Diphosphate  (cytosol)
   Genes: UMG_RS15450
   MetaNetX MNXR28776

26. isoheptadecanoyl-lipoteichoic acid synthesis (n=24), linked, N-acetylglucosamine substituted, EC 2.7.8.-
   Isoheptadecanoyllipoteichoic acid (n=24), linked, unsubstituted + 24 UDP-N-acetyl-alpha-D-glucosamine(2-) <=> 24 H+ + Isoheptadecanoyllipoteichoic acid (n=24), linked, N-acetyl-D-glucosamine + 24 UDP  (cytosol)
   Genes: UMG_RS13155
   MetaNetX MNXR67457

27. phosphoglucosamine mutase, EC 5.4.2.10
   D-Glucosamine 1-phosphate <=> D-Glucosamine 6-phosphate  (cytosol)
   Genes: 1158662.3.1890_3.peg or 1158662.3.2091_3.peg or 1158662.3.639_3.peg
   MetaNetX MNXR4183

28. Stearoyl-glycerol-3-phosphate O-acyltransferase
   Glycerol 3-phosphate + Stearoyl-CoA (n-C18:0CoA) => 1-octadecanoyl-sn-glycerol 3-phosphate + CoA  (cytosol)
   Genes: unknown gene and UMG_RS16725
   MetaNetX MNXR92341

29. Stearoyl-UDP-glucosyltransferase monoglucosyl
   1,2-Diacyl-sn-glycerol (dioctadecanoyl, n-C18:0) + UDPglucose => H+ + Monoglucosyl-1,2 distearoylglycerol + UDP  (cytosol)
   MetaNetX MNXR94335

30. Stearoyl-UDP-glucosyltransferase diglucosyl
   Monoglucosyl-1,2 distearoylglycerol + UDPglucose => Diglucosyl-1,2 distearoylglycerol + H+ + UDP  (cytosol)
   MetaNetX MNXR80518

31. stearoyl-lipoteichoic acid synthesis (n=24), linked, unsubstituted, EC 2.7.8.12
   24 CDPglycerol + Diglucosyl-1,2 distearoylglycerol <=> 24 CMP + 24 H+ + Stearoyllipoteichoic acid (n=24), linked, unsubstituted  (cytosol)
   MetaNetX MNXR28748

32. Stearoyl-lipoteichoic acsd synthesis n=24 linked glucose substituted
   Stearoyllipoteichoic acid (n=24), linked, unsubstituted + 24 UDPglucose <=> 24 H+ + Stearoyllipoteichoic acid (n=24), linked, glucose substituted + 24 UDP  (cytosol)
   MetaNetX MNXR80536

33. Stearoyl-lipoteichoic acid synthesis n=24 unlinked D-alanine substituted
   24 D-alanine + 24 ATP + Stearoyllipoteichoic acid (n=24), linked, unsubstituted => 24 AMP + 24 H2O + 24 Diphosphate + Stearoyllipoteichoic acid (n=24), linked, D-alanine substituted  (cytosol)
   Genes: UMG_RS15450
   MetaNetX MNXR28775

34. stearoyl-lipoteichoic acid synthesis (n=24), linked, N-acetylglucosamine substituted, EC 2.7.8.-
   Stearoyllipoteichoic acid (n=24), linked, unsubstituted + 24 UDP-N-acetyl-alpha-D-glucosamine(2-) <=> 24 H+ + Stearoyllipoteichoic acid (n=24), linked, N-acetyl-D-glucosamine + 24 UDP  (cytosol)
   Genes: UMG_RS13155
   MetaNetX MNXR67456

35. Tetradecanoyl-CoA(myristoyl)-glycerol-3-phosphate O-acyltransferase
   Glycerol 3-phosphate + Tetradecanoyl-CoA (n-C14:0CoA) <=> 1-tetradecanoyl-sn-glycerol 3-phosphate + CoA  (cytosol)
   Genes: UMG_RS16725 and unknown gene
   MetaNetX MNXR28660

36. DTDP-4-Dehydrorhamnose 3, 5-Epimerase, EC 5.1.3.13
   dTDP-4-dehydro-6-deoxy-alpha-D-glucose(2-) => dTDP-4-dehydro-6-deoxy-L-mannose(2-)  (cytosol)
   Genes: UMG_RS13130
   MetaNetX MNXR74752

37. anteisoheptadecanoyl-lipoteichoic acid synthesis (n=24), linked, unsubstituted, EC 2.7.8.12
   24 CDPglycerol + Diglucosyl-1,2 dianteisoheptadecanoylglycerol <=> Anteisoheptadecanoyllipoteichoic acid (n=24), linked, unsubstituted + 24 CMP + 24 H+  (cytosol)
   MetaNetX MNXR28750

38. Anteisoheptadecanoyl-lipoteichoic acid synthesis n=24 linked glucose substituted
   Anteisoheptadecanoyllipoteichoic acid (n=24), linked, unsubstituted + 24 UDPglucose <=> Anteisoheptadecanoyllipoteichoic acid (n=24), linked, glucose substituted + 24 H+ + 24 UDP  (cytosol)
   MetaNetX MNXR80538

39. Anteisoheptadecanoyl-lipoteichoic acid synthesis n=24 unlinked D-alanine substituted
   Anteisoheptadecanoyllipoteichoic acid (n=24), linked, unsubstituted + 24 D-alanine + 24 ATP => Anteisoheptadecanoyllipoteichoic acid (n=24), linked, D-alanine substituted + 24 AMP + 24 H2O + 24 Diphosphate  (cytosol)
   Genes: UMG_RS15450
   MetaNetX MNXR28777

40. anteisoheptadecanoyl-lipoteichoic acid synthesis (n=24), linked, N-acetylglucosamine substituted, EC 2.7.8.-
   Anteisoheptadecanoyllipoteichoic acid (n=24), linked, unsubstituted + 24 UDP-N-acetyl-alpha-D-glucosamine(2-) <=> Anteisoheptadecanoyllipoteichoic acid (n=24), linked, N-acetyl-D-glucosamine + 24 H+ + 24 UDP  (cytosol)
   Genes: UMG_RS13155
   MetaNetX MNXR67458

41. Myristoyl-lipoteichoic acid synthesis n=24 unlinked D-alanine substituted
   24 D-alanine + 24 ATP + Myristoyllipoteichoic acid (n=24), linked, unsubstituted => 24 AMP + 24 H2O + Myristoyllipoteichoic acid (n=24), linked, D-alanine substituted + 24 Diphosphate  (cytosol)
   Genes: UMG_RS15450
   MetaNetX MNXR94336

42. Palmitoyl-lipoteichoic acid synthesis n=24 unlinked D-alanine substituted
   24 D-alanine + 24 ATP + Palmitoyllipoteichoic acid (n=24), linked, unsubstituted => 24 AMP + 24 H2O + Palmitoyllipoteichoic acid (n=24), linked, D-alanine substituted + 24 Diphosphate  (cytosol)
   Genes: UMG_RS15450
   MetaNetX MNXR28773

43. Anteisopentadecanoyl-lipoteichoic acid synthesis n=24 unlinked D-alanine substituted
   Anteisopentadecanoyllipoteichoic acid (n=24), linked, unsubstituted + 24 D-alanine + 24 ATP => Anteisopentadecanoyllipoteichoic acid (n=24), linked, D-alanine substituted + 24 AMP + 24 H2O + 24 Diphosphate  (cytosol)
   Genes: UMG_RS15450
   MetaNetX MNXR80543

44. Isotetradecanoyl-lipoteichoic acid synthesis n=24 unlinked D-alanine substituted
   24 D-alanine + 24 ATP + Isotetradecanoyllipoteichoic acid (n=24), linked, unsubstituted => 24 AMP + 24 H2O + Isotetradecanoyllipoteichoic acid (n=24), linked, D-alanine substituted + 24 Diphosphate  (cytosol)
   Genes: UMG_RS15450
   MetaNetX MNXR28778

45. Isopentadecanoyl-lipoteichoic acid synthesis n=24 unlinked D-alanine substituted
   24 D-alanine + 24 ATP + Isopentadecanoyllipoteichoic acid (n=24), linked, unsubstituted => 24 AMP + 24 H2O + Isopentadecanoyllipoteichoic acid (n=24), linked, D-alanine substituted + 24 Diphosphate  (cytosol)
   Genes: UMG_RS15450
   MetaNetX MNXR28779

46. Isohexadecanoyl-lipoteichoic acid synthesis n=24 unlinked D-alanine substituted
   24 D-alanine + 24 ATP + Isohexadecanoyllipoteichoic acid (n=24), linked, unsubstituted => 24 AMP + 24 H2O + Isohexadecanoyllipoteichoic acid (n=24), linked, D-alanine substituted + 24 Diphosphate  (cytosol)
   Genes: UMG_RS15450
   MetaNetX MNXR28781

47. myristoyl-lipoteichoic acid synthesis (n=24), linked, N-acetylglucosamine substituted, EC 2.7.8.-
   Myristoyllipoteichoic acid (n=24), linked, unsubstituted + 24 UDP-N-acetyl-alpha-D-glucosamine(2-) <=> 24 H+ + Myristoyllipoteichoic acid (n=24), linked, N-acetyl-D-glucosamine + 24 UDP  (cytosol)
   Genes: UMG_RS13155
   MetaNetX MNXR67455

48. palmitoyl-lipoteichoic acid synthesis (n=24), linked, N-acetylglucosamine substituted, EC 2.7.8.-
   Palmitoyllipoteichoic acid (n=24), linked, unsubstituted + 24 UDP-N-acetyl-alpha-D-glucosamine(2-) <=> 24 H+ + Palmitoyllipoteichoic acid (n=24), linked, N-acetyl-D-glucosamine + 24 UDP  (cytosol)
   Genes: UMG_RS13155
   MetaNetX MNXR67454

49. anteisopentadecanoyl-lipoteichoic acid synthesis (n=24), linked, N-acetylglucosamine substituted, EC 2.7.8.-
   Anteisopentadecanoyllipoteichoic acid (n=24), linked, unsubstituted + 24 UDP-N-acetyl-alpha-D-glucosamine(2-) <=> Anteisopentadecanoyllipoteichoic acid (n=24), linked, N-acetyl-D-glucosamine + 24 H+ + 24 UDP  (cytosol)
   Genes: UMG_RS13155
   MetaNetX MNXR67461

50. isotetradecanoyl-lipoteichoic acid synthesis (n=24), linked, N-acetylglucosamine substituted, EC 2.7.8.-
   Isotetradecanoyllipoteichoic acid (n=24), linked, unsubstituted + 24 UDP-N-acetyl-alpha-D-glucosamine(2-) <=> 24 H+ + Isotetradecanoyllipoteichoic acid (n=24), linked, N-acetyl-D-glucosamine + 24 UDP  (cytosol)
   Genes: UMG_RS13155
   MetaNetX MNXR67459

51. isopentadecanoyl-lipoteichoic acid synthesis (n=24), linked, N-acetylglucosamine substituted, EC 2.7.8.-
   Isopentadecanoyllipoteichoic acid (n=24), linked, unsubstituted + 24 UDP-N-acetyl-alpha-D-glucosamine(2-) <=> 24 H+ + Isopentadecanoyllipoteichoic acid (n=24), linked, N-acetyl-D-glucosamine + 24 UDP  (cytosol)
   Genes: UMG_RS13155
   MetaNetX MNXR67460

52. isohexadecanoyl-lipoteichoic acid synthesis (n=24), linked, N-acetylglucosamine substituted, EC 2.7.8.-
   Isohexadecanoyllipoteichoic acid (n=24), linked, unsubstituted + 24 UDP-N-acetyl-alpha-D-glucosamine(2-) <=> 24 H+ + Isohexadecanoyllipoteichoic acid (n=24), linked, N-acetyl-D-glucosamine + 24 UDP  (cytosol)
   Genes: UMG_RS13155
   MetaNetX MNXR67462

53. UDP-N-acetylenolpyruvoylglucosamine reductase, EC 1.1.1.158
   H+ + NADPH + UDP-N-acetyl-3-O-(1-carboxyvinyl)-D-glucosamine => NADP+ + UDP-N-acetylmuramate  (cytosol)
   Genes: UMG_RS15390
   MetaNetX MNXR55988

54. UDP-N-acetylmuramoyl-L-alanine synthetase, EC 6.3.2.8
   L-alanine + ATP + UDP-N-acetylmuramate => ADP + H+ + phosphate + UDP-N-acetylmuramoyl-L-alanine  (cytosol)
   Genes: UMG_RS12075
   MetaNetX MNXR55986

55. UDP-N-acetylmuramoyl-L-alanyl-D-glutamate synthetase, EC 6.3.2.9
   ATP + D-Glutamate + UDP-N-acetylmuramoyl-L-alanine => ADP + H+ + phosphate + UDP-N-acetylmuramoyl-L-alanyl-D-glutamate  (cytosol)
   Genes: UMG_RS08125
   MetaNetX MNXR5205

56. UDP-N-acetylmuramoyl-L-alanyl-D-glutamyl-meso-2,6-diaminopimelate synthetase, EC 6.3.2.13
   meso-2,6-Diaminoheptanedioate + ATP + UDP-N-acetylmuramoyl-L-alanyl-D-glutamate => ADP + H+ + phosphate + UDP-N-acetylmuramoyl-L-alanyl-D-gamma-glutamyl-meso-2,6-diaminopimelate  (cytosol)
   MetaNetX MNXR5186

57. UDP-N-acetylmuramoyl-L-alanyl-D-glutamyl-meso-2,6-diaminopimeloyl-D-alanyl-D-alanine synthetase, EC 6.3.2.15
   D-Alanyl-D-alanine + ATP + UDP-N-acetylmuramoyl-L-alanyl-D-gamma-glutamyl-meso-2,6-diaminopimelate => ADP + H+ + phosphate + UDP-N-acetylmuramoyl-L-alanyl-D-glutamyl-meso-2,6-diaminopimeloyl-D-alanyl-D-alanine  (cytosol)
   MetaNetX MNXR5251

58. Undecaprenyl diphosphate synthase, EC 2.5.1.31
   Farnesyl diphosphate + 8 Isopentenyl diphosphate => 8 Diphosphate + Undecaprenyl diphosphate  (cytosol)
   Genes: UMG_RS14235
   MetaNetX MNXR55990

Subsystem: Cell wall biosynthesis